A KEGG organism pathway
Organism: Stutzerimonas stutzeri 28a24 (Prokaryotes > Bacteria > other Gammaproteobacteria > Stutzerimonas)
Genes are placed on KEGG's reference pathway by orthology. The organism may not use every step.
Only part of this genome's gene assignments is listed here.

Genes:
CH92_04705: polynucleotide phosphorylase/polyadenylase [K00962; EC 2.7.7.8]
CH92_07130: crossover junction endodeoxyribonuclease RuvC [K01159; EC 3.1.21.10]
CH92_17955: replicative DNA helicase [K02314; EC 5.6.2.3]
CH92_02720: DNA primase [K02316; EC 2.7.7.101]
CH92_00675: DNA polymerase I [K02335; EC 2.7.7.7]
CH92_06425: DNA polymerase III subunit alpha [K02337; EC 2.7.7.7]
CH92_00010: DNA polymerase III subunit beta [K02338; EC 2.7.7.7]
CH92_15530: DNA polymerase III subunit chi [K02339; EC 2.7.7.7]
CH92_18725: DNA polymerase III subunit delta [K02340; EC 2.7.7.7]
CH92_06920: DNA polymerase III subunit delta' [K02341; EC 2.7.7.7]
CH92_12035: DNA polymerase III subunit epsilon [K02342; EC 2.7.7.7]
CH92_08525: DNA polymerase III subunit gamma/tau [K02343; EC 2.7.7.7]
CH92_03420: single-strand DNA-binding protein [K03111]
CH92_05925: DNA topoisomerase III [K03169; EC 5.6.2.1]
CH92_17405: DNA repair protein SbcC/Rad50 [K03546]
CH92_17400: DNA repair protein SbcD/Mre11 [K03547]
CH92_07135: holliday junction DNA helicase RuvA [K03550]
ruvB (CH92_07140): holliday junction DNA helicase RuvB [K03551; EC 5.6.2.4]
CH92_06210: recombination protein RecA [K03553]
CH92_06215: regulatory protein [K03565]
CH92_20135: exodeoxyribonuclease V alpha subunit [K03581; EC 3.1.11.5]
CH92_05580: DNA repair protein RecO (recombination protein O) [K03584]
CH92_00015: DNA replication and repair protein RecF [K03629]
CH92_04585: DNA repair protein RecN (Recombination protein N) [K03631]
CH92_20705: ATP-dependent DNA helicase RecQ [K03654; EC 5.6.2.4]
CH92_00780: ATP-dependent DNA helicase RecG [K03655; EC 5.6.2.4]
uvrD (CH92_00930): ATP-dependent DNA helicase UvrD/PcrA/SRS2 [K03657; EC 5.6.2.4]
CH92_02460: primosomal protein N' (replication factor Y) (superfamily II helicase) [K04066; EC 5.6.2.4]
recR (CH92_08535): recombination protein RecR [K06187]
CH92_15220: single-stranded-DNA-specific exonuclease [K07462; EC 3.1.-.-]

Name of this pathway: Homologous recombination - Stutzerimonas stutzeri 28a24
KEGG pathway pstt03440
Class: Genetic Information Processing > Replication and repair
